Cardiolipin Biosynthesis CL(16:0/22:5(4Z,7Z,10Z,13Z,16Z)/18:1(9Z)/18:1(9Z)) (SMP0092834, PW093855)

Organism: Rattus norvegicus
Category: Metabolic

Steps
1. NADH + Dihydroxyacetone phosphate + Hydrogen Ion => NAD + Glycerol 3-phosphate; catalysed by Glycerol-3-phosphate dehydrogenase [NAD(+)], cytoplasmic (Gpd1l)
2. Palmityl-CoA + Glycerol 3-phosphate => Coenzyme A + LPA(16:0/0:0); catalysed by Glycerol-3-phosphate acyltransferase 2, mitochondrial (Gpat2)
3. Osbondoyl-CoA + LPA(16:0/0:0) => Coenzyme A + PA(16:0/22:5(4Z,7Z,10Z,13Z,16Z)); catalysed by 1-acylglycerol-3-phosphate O-acyltransferase 1
4. Transport: PA(16:0/22:5(4Z,7Z,10Z,13Z,16Z)) [Mitochondrial Outer Membrane] => PA(16:0/22:5(4Z,7Z,10Z,13Z,16Z)) [Mitochondrial Inner Membrane]
5. PA(16:0/22:5(4Z,7Z,10Z,13Z,16Z)) + Cytidine triphosphate => CDP-DG(16:0/22:5(4Z,7Z,10Z,13Z,16Z)) + Pyrophosphate; catalysed by Phosphatidate cytidylyltransferase (Cds2); EC 2.7.7.41
6. CDP-DG(16:0/22:5(4Z,7Z,10Z,13Z,16Z)) + Glycerol 3-phosphate => Cytidine monophosphate + PGP(16:0/22:5(4Z,7Z,10Z,13Z,16Z)); catalysed by CDP-diacylglycerol--glycerol-3-phosphate 3-phosphatidyltransferase (Pgs1); EC 2.7.8.5
7. Water + PGP(16:0/22:5(4Z,7Z,10Z,13Z,16Z)) => PG(16:0/22:5(4Z,7Z,10Z,13Z,16Z)) + Phosphate; catalysed by Phosphatidylglycerophosphatase and protein-tyrosine phosphatase 1 (Ptpmt1)
8. CDP-DG(18:1(9Z)/18:1(9Z)) + PG(16:0/22:5(4Z,7Z,10Z,13Z,16Z)) => Cytidine monophosphate + CL(16:0/22:5(4Z,7Z,10Z,13Z,16Z)/18:1(9Z)/18:1(9Z)); catalysed by Cardiolipin synthase (CMP-forming) (Crls1)

Linked pathways
Glycolysis via Dihydroxyacetone phosphate

Proteins
Phosphatidate cytidylyltransferase (Cds2, G3V8W2); Phosphatidylglycerophosphatase and protein-tyrosine phosphatase 1 (Ptpmt1, G3V7B6); CDP-diacylglycerol--glycerol-3-phosphate 3-phosphatidyltransferase (Pgs1, D4A5W8); Cardiolipin synthase (CMP-forming) (Crls1, Q5U2V5); Glycerol-3-phosphate dehydrogenase [NAD(+)] (Gpd1l, D3ZAP9); Glycerol-3-phosphate acyltransferase 2, mitochondrial (Gpat2, D3ZI76); 1-acylglycerol-3-phosphate O-acyltransferase 1

Metabolites
CDP-DG(16:0/22:5(4Z,7Z,10Z,13Z,16Z)); CDP-DG(18:1(9Z)/18:1(9Z)); CL(16:0/22:5(4Z,7Z,10Z,13Z,16Z)/18:1(9Z)/18:1(9Z)); Coenzyme A; Cytidine monophosphate; Cytidine triphosphate; Dihydroxyacetone phosphate; Glycerol 3-phosphate; Hydrogen Ion; LPA(16:0/0:0); NAD; NADH; Osbondoyl-CoA; PA(16:0/22:5(4Z,7Z,10Z,13Z,16Z)); PG(16:0/22:5(4Z,7Z,10Z,13Z,16Z)); PGP(16:0/22:5(4Z,7Z,10Z,13Z,16Z)); Palmityl-CoA; Phosphate; Pyrophosphate; Water

Description
Cardiolipin (CL) is an important component of the inner mitochondrial membrane where it constitutes about 20% of the total lipid composition. It is essential for the optimal function of numerous enzymes that are involved in mitochondrial energy metabolism (Wikipedia). Cardiolipin biosynthesis occurs mainly in the mitochondria, but there also exists an alternative synthesis route for CDP-diacylglycerol that takes place in the endoplasmic reticulum. This second route may supplement this pathway. All membrane-localized enzymes are coloured dark green in the image. First, dihydroxyacetone phosphate (or glycerone phosphate) from glycolysis is used by the cytosolic enzyme glycerol-3-phosphate dehydrogenase [NAD(+)] to synthesize sn-glycerol 3-phosphate. Second, the mitochondrial outer membrane enzyme glycerol-3-phosphate acyltransferase esterifies an acyl-group to the sn-1 position of sn-glycerol 3-phosphate to form 1-acyl-sn-glycerol 3-phosphate (lysophosphatidic acid or LPA). Third, the enzyme 1-acyl-sn-glycerol-3-phosphate acyltransferase converts LPA into phosphatidic acid (PA or 1,2-diacyl-sn-glycerol 3-phosphate) by esterifying an acyl-group to the sn-2 position of the glycerol backbone. PA is then transferred to the inner mitochondrial membrane to continue cardiolipin synthesis. Fourth, magnesium-dependent phosphatidate cytidylyltransferase catalyzes the conversion of PA into CDP-diacylglycerol. Fifth, CDP-diacylglycerol--glycerol-3-phosphate 3-phosphatidyltransferase synthesizes phosphatidylglycerophosphate (PGP). Sixth, phosphatidylglycerophosphatase and protein-tyrosine phosphatase dephosphorylates PGP to form phosphatidylglycerol (PG). Last, cardiolipin synthase catalyzes the synthesis of cardiolipin by transferring a phosphatidyl group from a second CDP-diacylglycerol to PG. It requires a divalent metal cation cofactor.